Lachnobacterium_bovis_C6A12_[LacbovC6A12_FD]-draft (thh32/MiMiC2): toxoflavin biosynthesis
Organism: Lachnobacterium bovis C6A12
4 reactions and 2 genes.

- 3 H2O + GTP -> PPi + 3 H+ + Formate + 2,5-Diamino-6-(5'-phosphoribosylamino)-4-pyrimidineone in the cytosol. GTP 7,8-8,9-dihydrolase (diphosphate-forming) (EC 3.5.4.25), encoded by scaffold00003_65120_66292. KEGG R00425; MetaNetX MNXR100455.
- H2O + H+ + 2,5-Diamino-6-(5'-phosphoribosylamino)-4-pyrimidineone -> NH3 + 5-Amino-6--5-phosphoribosylaminouracil in the cytosol. 2,5-Diamino-6-hydroxy-4-(5-phosphoribosylamino)-pyrimidine 2-aminohydrolase (EC 3.5.4.26), encoded by scaffold00003_62925_64286. KEGG R03459; MetaNetX MNXR97435.
- NADP + 5-Amino-6--5-phosphoribitylaminouracil <-> H+ + NADPH + 5-Amino-6--5-phosphoribosylaminouracil in the cytosol. 5-amino-6-(5-phosphoribitylamino)uracil:NADP+ 1'-oxidoreductase (EC 1.1.1.193), encoded by scaffold00003_62925_64286. KEGG R03458; MetaNetX MNXR95898.
- H2O + H+ + 2,5-diamino-6-ribitylamino-4(3H)-pyrimidinone 5'-phosphate -> NH3 + 5-Amino-6--5-phosphoribitylaminouracil in the cytosol. 2,5-diamino-6-ribitylamino-4(3H)-pyrimidinone 5'-phosphate deaminase (EC 3.5.4.26), encoded by scaffold00003_62925_64286. KEGG R09377; MetaNetX MNXR112805.